AGORA2 Lactobacillus johnsonii FI9785: Exchange/demand reaction
Organism: Lactobacillus johnsonii FI9785
164 reactions and 124 genes.
Reactions are grouped by the subsystem they have in other AGORA2 strains.

1. Demand for ATP, Cytosolic (DM_atp_c_)
   ATP + H2O => ADP + H+ + phosphate  (cytoplasm)

2. DNA replication (dreplication)
   => DNA replication  (cytoplasm)
   Genes: (FI9785_RS00030 or WP_012845404.1) and unknown gene and FI9785_RS04555 and FI9785_RS01880 and FI9785_RS06915 and FI9785_RS00010 and FI9785_RS05055 and unknown gene and FI9785_RS03165 and (WP_012846268.1 or FI9785_RS05060) and (FI9785_RS03990 or WP_012846065.1 or WP_012845999.1) and FI9785_RS05020 and (WP_004896334.1 or FI9785_RS00025) and FI9785_RS03270 and (FI9785_RS05090 or FI9785_RS07460) and FI9785_RS06910 and (WP_012846247.1 or FI9785_RS04920) and FI9785_RS01850 and FI9785_RS04550 and (FI9785_RS08660 or WP_004896688.1 or WP_012845405.1 or FI9785_RS00040 or WP_012845997.1) and FI9785_RS00005 and FI9785_RS05405 and FI9785_RS06580

3. Protein biosynthesis (pbiosynthesis)
   => Protein biosynthesis  (cytoplasm)
   Genes: (FI9785_RS06450 or FI9785_RS01760) and FI9785_RS01780 and FI9785_RS03310 and FI9785_RS01580 and FI9785_RS01715 and FI9785_RS01540 and (FI9785_RS01340 or WP_012845632.1) and FI9785_RS08560 and FI9785_RS00895 and FI9785_RS02255 and FI9785_RS01425 and FI9785_RS03985 and FI9785_RS01475 and FI9785_RS01460 and FI9785_RS06895 and FI9785_RS03895 and FI9785_RS01480 and FI9785_RS06575 and FI9785_RS01515 and FI9785_RS01400 and FI9785_RS03080 and FI9785_RS05110 and FI9785_RS07330 and FI9785_RS06555 and FI9785_RS03205 and FI9785_RS01405 and FI9785_RS05665 and FI9785_RS00035 and FI9785_RS03980 and FI9785_RS01415 and FI9785_RS04400 and FI9785_RS01280 and FI9785_RS01510 and FI9785_RS06890 and FI9785_RS01505 and FI9785_RS02060 and FI9785_RS05400 and FI9785_RS03295 and FI9785_RS01450 and FI9785_RS01440 and unknown gene and FI9785_RS01430 and FI9785_RS01365 and unknown gene and FI9785_RS01470 and FI9785_RS01500 and FI9785_RS03085 and FI9785_RS01495 and (FI9785_RS03170 or WP_012845925.1) and FI9785_RS00045 and (FI9785_RS00845 or FI9785_RS01485) and FI9785_RS00060 and FI9785_RS06475 and FI9785_RS05520 and FI9785_RS05395 and FI9785_RS03950 and FI9785_RS01535 and FI9785_RS01435 and FI9785_RS01465 and FI9785_RS01575 and FI9785_RS01710 and FI9785_RS01445 and FI9785_RS01490 and FI9785_RS06900 and FI9785_RS01805 and FI9785_RS01550 and FI9785_RS06480 and FI9785_RS03370 and FI9785_RS05630 and FI9785_RS01420 and FI9785_RS03900 and FI9785_RS01455 and FI9785_RS01030 and FI9785_RS06560 and FI9785_RS01010 and FI9785_RS01810 and FI9785_RS02285

4. RNA transcription (rtranscription)
   => RNA transcription  (cytoplasm)
   Genes: FI9785_RS00290 and unknown gene and FI9785_RS03420 and unknown gene and FI9785_RS03305 and FI9785_RS01390 and FI9785_RS00295 and (WP_012846838.1 or FI9785_RS08555) and (FI9785_RS03995 or WP_012846066.1) and FI9785_RS04960 and FI9785_RS01545 and FI9785_RS03265 and FI9785_RS01385

Boundary reactions, cytoplasm, leaves the system: 2-(Hydroxymethyl)phenol; 4-Hydroxy-benzyl alcohol; 5-deoxyribose; 5-Methylthio-D-ribose; glycolaldehyde; Hydroquinone; Sodium; L-homocysteine; teichuronic acid (GlcA + GalNac, 45 repeating unit).

Boundary reactions, cytoplasm, both ways: 4,5-dihydroxy-2,3-pentanedione; Produced biomass; Peptidoglycan polymer (n-1 subunits).

Boundary reactions, extracellular, both ways: 1,2-Diacyl-sn-glycerol (dioctadecanoyl, n-C18:0); 4-Aminobenzoate; 4-Amino-5-hydroxymethyl-2-methylpyrimidine; 7-Aminoclonazepam; chenodeoxycholate; Glycodeoxycholic Acid; Acetate; Acetaldehyde; N-acetyl-D-glucosamine; Adenine; Adenosylcobalamin; 2-Oxoglutarate; D-alanine; L-alanine; L-alanyl-L-aspartate; L-alanyl-L-glutamine; L-alanyl-L-glutamate; L-alanylglycine; L-alanyl-L-histidine; L-alanyl-L-leucine; L-alanyl-L-threonine; 7-Amino Nitrozepam; L-arabinose; Arbutin; L-arginine; L-asparagine; L-aspartate; Biotin; calcium(2+); Cadmium; cellobiose; L-cysteinylglycine; Chloramphenicol; Cholate; Chloride; Carbon dioxide; Co2+; Cu2+; L-cysteine; Clonazepam; deoxycholic acid; Dextrin; glycochenodeoxycholate; 1,4-Dihydroxy-2-naphthoate; 2-deoxy-D-ribose; Ethanol; Fe3+; Folate; Formate; D-Fructose; Fumarate; D-Galactose; galactitol; D-Glucosamine; glycocholate; D-glucose; L-glutamine; L-glutamate; Glycine; Glycyl-L-asparagine; Glycyl-L-aspartate; glycine betaine; Glycerol; Glycerol 3-phosphate; Gly-Cys; Glycyl-L-glutamine; Glycyl-L-glutamate; Glycylleucine; Glycyl-L-methionine; Glycylphenylalanine; Glycylproline; Glycyl-L-tyrosine; proton; Water; Hydrogen sulfide; Hg2+; L-histidine; Hypoxanthine; L-isoleucine; Inosine; potassium; D-lactate; L-lactate; Lactulose; Lactose; L-leucine; L-lysine; L-malate; Maltose; Maltohexaose; maltotriose; D-Mannose; mannotriose (beta-1,4); D-Methionine; L-methionine; L-methionyl-L-alanine; L-methionine-R-sulfoxide; L-Methionine Sulfoxide; magnesium; Mn2+; D-Mannitol; Menaquinone 7; Menaquinone 8; Sodium; Nicotinate; Nicotinamide; Nitrosochloramphenicol; Ammonium; NMN; Nitrazepam, Benzalin, Neozepam; O2; Ornithine; Lead; L-phenylalanine; Protoheme; hydrogenphosphate; (R)-Pantothenate; L-proline; Putrescine; Pyridoxal; Pyridoxine; Ubiquinone-8; D-ribose; Riboflavin; Salicin; D-glucitol; D-serine; L-serine; sulfate; Spermidine; Stachyose; Succinate; Sucrose; Taurine; taurocholate; taurochenodeoxycholate; Taurodeoxycholic acid; Thiamin; L-threonine; Thymidine; Trehalose; L-tryptophan; L-tyrosine; uracil; Urea; L-valine; Xanthine; Zinc.

Genes: FI9785_RS00030, WP_012845404.1, FI9785_RS04555, FI9785_RS01880, FI9785_RS06915, FI9785_RS00010, FI9785_RS05055, FI9785_RS03165, WP_012846268.1, FI9785_RS05060, FI9785_RS03990, WP_012846065.1, WP_012845999.1, FI9785_RS05020, WP_004896334.1, FI9785_RS00025, FI9785_RS03270, FI9785_RS05090, FI9785_RS07460, FI9785_RS06910, WP_012846247.1, FI9785_RS04920, FI9785_RS01850, FI9785_RS04550, FI9785_RS08660, WP_004896688.1, WP_012845405.1, FI9785_RS00040, WP_012845997.1, FI9785_RS00005, FI9785_RS05405, FI9785_RS06580, FI9785_RS06450, FI9785_RS01760, FI9785_RS01780, FI9785_RS03310, FI9785_RS01580, FI9785_RS01715, FI9785_RS01540, FI9785_RS01340, WP_012845632.1, FI9785_RS08560, FI9785_RS00895, FI9785_RS02255, FI9785_RS01425, FI9785_RS03985, FI9785_RS01475, FI9785_RS01460, FI9785_RS06895, FI9785_RS03895, FI9785_RS01480, FI9785_RS06575, FI9785_RS01515, FI9785_RS01400, FI9785_RS03080, FI9785_RS05110, FI9785_RS07330, FI9785_RS06555, FI9785_RS03205, FI9785_RS01405, FI9785_RS05665, FI9785_RS00035, FI9785_RS03980, FI9785_RS01415, FI9785_RS04400, FI9785_RS01280, FI9785_RS01510, FI9785_RS06890, FI9785_RS01505, FI9785_RS02060, FI9785_RS05400, FI9785_RS03295, FI9785_RS01450, FI9785_RS01440, FI9785_RS01430, FI9785_RS01365, FI9785_RS01470, FI9785_RS01500, FI9785_RS03085, FI9785_RS01495, FI9785_RS03170, WP_012845925.1, FI9785_RS00045, FI9785_RS00845, FI9785_RS01485, FI9785_RS00060, FI9785_RS06475, FI9785_RS05520, FI9785_RS05395, FI9785_RS03950, FI9785_RS01535, FI9785_RS01435, FI9785_RS01465, FI9785_RS01575, FI9785_RS01710, FI9785_RS01445, FI9785_RS01490, FI9785_RS06900, FI9785_RS01805, FI9785_RS01550, FI9785_RS06480, FI9785_RS03370, FI9785_RS05630, FI9785_RS01420, FI9785_RS03900, FI9785_RS01455, FI9785_RS01030, FI9785_RS06560, FI9785_RS01010, FI9785_RS01810, FI9785_RS02285, FI9785_RS00290, FI9785_RS03420, FI9785_RS03305, FI9785_RS01390, FI9785_RS00295, WP_012846838.1, FI9785_RS08555, FI9785_RS03995, WP_012846066.1, FI9785_RS04960, FI9785_RS01545, FI9785_RS03265, FI9785_RS01385